One subsystem of iFF708 (Sophlechim/Modelagem-in-silico-de-plataformas-microbianas-em-escala-gen-mica), a genome-scale metabolic model of Saccharomyces cerevisiae S288C: 23 reactions and 19 genes.

reaction | equation | compartment | EC | gene rule | PMID
Aspartokinase | L-aspartate_C4H7NO4 + ATP_C10H16N5O13P3 => 4-phospho-L-aspartate_C4H8NO7P + ADP_C10H15N5O10P2 | cytosol | 2.7.2.4 | HOM3 [YER052C] | -
Aspartate-semialdehyde dehydrogenase | NADPH_C21H30N7O17P3 + 4-phospho-L-aspartate_C4H8NO7P => NADP(+)_C21H28N7O17P3 + phosphate_H3O4P + L-aspartate 4-semialdehyde_C4H7NO3 | cytosol | 1.2.1.11 | HOM2 [YDR158W] | -
Homoserine dehydrogenase | NADH_C21H29N7O14P2 + L-aspartate 4-semialdehyde_C4H7NO3 => NAD(+)_C21H27N7O14P2 + L-homoserine_C4H9NO3 | cytosol | 1.1.1.3 | HOM6 [YJR139C] | -
Homoserine kinase | ATP_C10H16N5O13P3 + L-homoserine_C4H9NO3 => O-phospho-L-homoserine_C4H10NO6P + ADP_C10H15N5O10P2 | cytosol | 2.7.1.39 | THR1 [YHR025W] | -
Threonine synthase | O-phospho-L-homoserine_C4H10NO6P => phosphate_H3O4P + L-threonine_C4H9NO3 | cytosol | 4.2.3.1 | THR4 [YCR053W] | -
Threonine dehydrogenase | NAD(+)_C21H27N7O14P2 + L-threonine_C4H9NO3 => NADH_C21H29N7O14P2 + glycine_C2H5NO2 + acetate_C2H4O2 | cytosol | 1.1.1.103 | - | -
Alanine--glyoxylate aminotransferase 1 | L-alanine_C3H7NO2 + glyoxylate_C2H2O3 <=> pyruvate_C3H4O3 + glycine_C2H5NO2 | cytosol | 2.6.1.44 | AGX1 [YFL030W] | -
Aminomethyltransferase, mitochondrial | NAD(+)_C21H27N7O14P2 + glycine_C2H5NO2 + tetrahydrofolate_C19H23N7O6 => 5,10-methylenetetrahydrofolate_C20H23N7O6 + NADH_C21H29N7O14P2 + NH3_H3N + CO2_CO2 | cytosol | 2.1.2.10 | GCV1 [YDR019C] | -
Serine hydroxymethyltransferase, cytosolic | L-serine_C3H7NO3 + tetrahydrofolate_C19H23N7O6 <=> 5,10-methylenetetrahydrofolate_C20H23N7O6 + glycine_C2H5NO2 | cytosol | 2.1.2.1 | SHM2 [YLR058C] | -
Low specificity L-threonine aldolase | L-threonine_C4H9NO3 => acetaldehyde_C2H4O + glycine_C2H5NO2 | cytosol | 4.1.2.5 | GLY1 [YEL046C] | -
L-threonine dehydratase | L-threonine_C4H9NO3 => 2-oxobutanoate_C4H6O3 + NH3_H3N | cytosol | 4.3.1.19 | CHA1 [YCL064C] | -
D-3-phosphoglycerate dehydrogenase 1 | NAD(+)_C21H27N7O14P2 + 3-phospho-D-glycerate_C3H7O7P => NADH_C21H29N7O14P2 + 3-phosphonooxypyruvate_C3H5O7P | cytosol | 1.1.1.95 | SER3 [YER081W] | -
Phosphoserine aminotransferase | L-glutamate_C5H9NO4 + 3-phosphonooxypyruvate_C3H5O7P => O-phosphoserine_C3H8NO6P + 2-oxoglutarate_C5H6O5 | cytosol | 2.6.1.52 | SER1 [YOR184W] | -
Phosphoserine phosphatase | O-phosphoserine_C3H8NO6P => L-serine_C3H7NO3 + phosphate_H3O4P | cytosol | 3.1.3.3 | SER2 [YGR208W] | -
Cystathionine beta-synthase | L-serine_C3H7NO3 + homocysteine_C4H9NO2S => L-cystathionine_C7H14N2O4S | cytosol | 4.2.1.22 | CYS4 [YGR155W] | -
L-serine dehydratase | L-serine_C3H7NO3 => pyruvate_C3H4O3 + NH3_H3N | cytosol | 4.3.1.17 | SDL1 [YIL167W] | -
L-serine dehydratase | L-serine_C3H7NO3 => pyruvate_C3H4O3 + NH3_H3N | cytosol | 4.3.1.17 | CHA1 [YCL064C] | -
D-3-phosphoglycerate dehydrogenase 2 | NAD(+)_C21H27N7O14P2 + 3-phospho-D-glycerate_C3H7O7P => NADH_C21H29N7O14P2 + 3-phosphonooxypyruvate_C3H5O7P | cytosol | 1.1.1.95 | SER33 [YIL074C] | -
Homoserine dehydrogenase | NADPH_C21H30N7O17P3 + L-aspartate 4-semialdehyde_C4H7NO3 => NADP(+)_C21H28N7O17P3 + L-homoserine_C4H9NO3 | cytosol | 1.1.1.3 | HOM6 [YJR139C] | -
Threonine dehydratase, mitochondrial | L-threonine_C4H9NO3 => 2-oxobutanoate_C4H6O3 + NH3_H3N | mitochondrion | 4.3.1.19 | ILV1 [YER086W] | -
Serine hydroxymethyltransferase, mitochondrial | L-serine_C3H7NO3 + tetrahydrofolate_C19H23N7O6 <=> 5,10-methylenetetrahydrofolate_C20H23N7O6 + glycine_C2H5NO2 | mitochondrion | 2.1.2.1 | SHM1 [YBR263W] | -
Glycine dehydrogenase [decarboxylating], mitochondrial | lipoamide_C8H15NOS2 + glycine_C2H5NO2 <=> CO2_CO2 + S-aminomethyldihydrolipoylprotein_C9H19N2OS2R | mitochondrion | 1.4.4.2 | GCV2 [YMR189W] | -
Aminomethyltransferase, mitochondrial | glycine_C2H5NO2 [mitochondrion] + NAD(+)_C21H27N7O14P2 [mitochondrion] + tetrahydrofolate_C19H23N7O6 [mitochondrion] => 5,10-methylenetetrahydrofolate_C20H23N7O6 [mitochondrion] + NH3_H3N [cytosol] + NADH_C21H29N7O14P2 [mitochondrion] + CO2_CO2 [cytosol] | several | 2.1.2.10 | GCV1 [YDR019C] | -

Subsystem: Glycine, serine, and threonine metabolism